One subsystem of AGORA2 Klebsiella pneumoniae subsp pneumoniae 1084, a genome-scale metabolic model of Klebsiella pneumoniae subsp pneumoniae 1084, version 2.01: 18 reactions and 34 genes.
Reactions are grouped by the subsystem they have in other AGORA2 strains.

1. N-Acetylglucosamine 2-Epimerase, EC 5.1.3.8
   N-acetyl-D-glucosamine <=> N-acetyl-D-mannosamine  (cytoplasm)
   Genes: A79E_RS12575

2. N-Acetyl-D-Mannosamine Kinase, EC 2.7.1.60
   N-acetyl-D-mannosamine + ATP => N-acetyl-D-mannosamine 6-phosphate(2-) + ADP + proton  (cytoplasm)
   Genes: A79E_RS06555

3. N-acetylmannosamine 6-phosphate epimerase, EC 5.1.3.9
   N-acetyl-D-mannosamine 6-phosphate(2-) <=> N-acetyl-D-glucosamine 6-phosphate(2-)  (cytoplasm)
   Genes: A79E_RS02510 or WP_014906867.1

4. Phosphoacetylglucosamine Mutase, EC 5.4.2.3
   N-acetyl-D-glucosamine 6-phosphate(2-) <=> N-Acetyl-D-glucosamine 1-phosphate  (cytoplasm)
   Genes: A79E_RS22120 or WP_004151380.1

5. UDP-N-Acetylglucosamine Diphosphorylase, EC 2.7.7.23
   N-Acetyl-D-glucosamine 1-phosphate + proton + UTP => Diphosphate + UDP-N-acetyl-alpha-D-glucosamine(2-)  (cytoplasm)
   Genes: (A79E_RS26030 and A79E_RS26030) or A79E_RS01650 or WP_002920566.1

6. UDP-N-acetylglucosamine 2-epimerase, EC 5.1.3.14
   UDP-N-acetyl-alpha-D-glucosamine(2-) <=> UDP-N-acetyl-D-mannosamine  (cytoplasm)
   Genes: A79E_RS25245 or WP_002883297.1

7. UDP-N-acetyl-D-mannosamine oxidoreductase, EC 1.1.1.336
   Water + 2 Nicotinamide adenine dinucleotide + UDP-N-acetyl-D-mannosamine => 3 proton + 2 Nicotinamide adenine dinucleotide - reduced + UDP-N-acetyl-D-mannosaminouronate  (cytoplasm)
   Genes: A79E_RS25240 or WP_012737123.1

8. UDP-N-acetyl-D-glucosamine 2-epimerase (Hydrolysis), EC 3.2.1.183, 5.1.3.14, 5.1.3.7
   Water + UDP-N-acetyl-alpha-D-glucosamine(2-) <=> N-acetyl-D-mannosamine + proton + UDP  (cytoplasm)
   Genes: WP_002883297.1 or A79E_RS25245

9. UDP-N-Acetylglucosamine 4-Epimerase, EC 5.1.3.7
   UDP-N-acetyl-alpha-D-glucosamine(2-) <=> UDP-N-acetyl-D-galactosamine(2-)  (cytoplasm)
   Genes: A79E_RS17875 or A79E_RS17875 or WP_002895150.1

10. UDP-N-acetylglucosamine acyltransferase, EC 2.3.1.129
   (R)-3-Hydroxytetradecanoyl-[acyl-carrier protein] + UDP-N-acetyl-alpha-D-glucosamine(2-) <=> acyl carrier protein + UDP-3-O-(3-hydroxytetradecanoyl)-N-acetylglucosamine  (cytoplasm)
   Genes: A79E_RS21030 or WP_004178647.1

11. UDP-N-acetylglucosamine 1-carboxyvinyltransferase (EC 2.5.1.7)
   Phosphoenolpyruvate + UDP-N-acetyl-alpha-D-glucosamine(2-) <=> hydrogenphosphate + UDP-N-acetyl-3-O-(1-carboxyvinyl)-D-glucosamine  (cytoplasm)
   Genes: WP_002918382.1 or A79E_RS02650

12. N-Acetylglucosamine-6-Phosphate Deacetylase, EC 3.5.1.25
   N-acetyl-D-glucosamine 6-phosphate(2-) + Water => Acetate + D-Glucosamine 6-phosphate  (cytoplasm)
   Genes: A79E_RS18215 or WP_002894747.1

13. Glucosamine-6-Phosphate Deaminase, EC 3.5.99.6
   D-Glucosamine 6-phosphate + Water => D-Fructose 6-phosphate + Ammonium  (cytoplasm)
   Genes: WP_002894749.1 or WP_014908133.1 or A79E_RS18210

14. Glutamine-Fructose-6-Phosphate Transaminase, EC 2.6.1.16
   D-Fructose 6-phosphate + L-glutamine => D-Glucosamine 6-phosphate + L-glutamate  (cytoplasm)
   Genes: A79E_RS22290 or A79E_RS19010 or A79E_RS26035 or A79E_RS22295 or A79E_RS07310 or WP_014907145.1

15. N-Acyl-D-glucosamine 2-epimerase
   N-Acyl-D-glucosamine <=> N-Acyl-D-mannosamine  (cytoplasm)
   Genes: A79E_RS12575

16. CDPglucose 4,6-hydro-lyase, EC 4.2.1.45
   CDPglucose => CDP-4-dehydro-6-deoxy-D-glucose + Water  (cytoplasm)
   Genes: A79E_RS17735 or WP_004151699.1

17. UDPglucosamine 4-epimerase
   UDP-glucosamine <=> UDP-galactosamine  (cytoplasm)
   Genes: WP_002895150.1 or A79E_RS17875

18. UDPgalactopyranose mutase, EC 5.4.99.9
   UDP-D-galactose(2-) => UDP-D-galacto-1,4-furanose  (cytoplasm)
   Genes: A79E_RS08305 or WP_041168940.1

Subsystem: Aminosugar metabolism